One subsystem of Path2Models BMID000000142555, a genome-scale metabolic model of Helicobacter pylori PeCan18: 1 reaction and 1 gene.
The model assigns no subsystems; reactions are grouped by the KEGG pathway of their KEGG reaction, so a group may be only a fragment of its pathway. Arrows are two-way because the pipeline did not curate directions.

1. (1S,2R)-1-C-(indol-3-yl)glycerol 3-phosphate D-glyceraldehyde-3-phosphate-lyase, EC 4.1.2.8, 4.2.1.20
   indole + D-glyceraldehyde 3-phosphate <=> (1S,2R)-1-C-(indol-3-yl)glycerol 3-phosphate(2-)  (intracellular)
   Genes: HPPC18_06390

Subsystem: Benzoxazinoid biosynthesis